KBase model GCF_000009545.1: Cysteine and methionine metabolism
Organism: Streptococcus uberis 0140J
13 reactions and 8 genes.
The model file names no subsystems; reactions are grouped by the subsystem or pathway that their identifiers have in BiGG, VMH, KEGG or MetaCyc, so a group may be only a fragment of its pathway.

1. acetyl-CoA:L-serine O-acetyltransferase (rxn00423_c0), EC 2.3.1.30
   Acetyl-CoA + L-Serine => CoA + O-Acetyl-L-serine  (cytosol)
   Genes: SUB_RS01435 and SUB_RS05185

2. O3-acetyl-L-serine:hydrogen-sulfide 2-amino-2-carboxyethyltransferase (rxn00649_c0), EC 2.5.1.47, 2.5.1.65
   H2S + O-Acetyl-L-serine => Acetate + L-Cysteine  (cytosol)
   Genes: SUB_RS06930

3. L-Cysteine hydrogen-sulfide-lyase (deaminating; pyruvate-forming) (rxn00566_c0), EC 4.1.99.1, 4.4.1.1, 4.4.1.28
   H2O + L-Cysteine => NH3 + Pyruvate + H+ + H2S  (cytosol)
   Genes: SUB_RS05690

4. O4-succinyl-L-homoserine:hydrogen sulfide S-(3-amino-3-carboxypropyl)transferase (rxn05957_c0), EC 2.5.1.-, 2.5.1.48
   H2S + O-Succinyl-L-homoserine => Succinate + Homocysteine  (cytosol)

5. 5-Methyltetrahydrofolate:L-homocysteine S-methyltransferase (rxn00693_c0), EC 2.1.1.13
   Homocysteine + 5-Methyltetrahydrofolate => L-Methionine + Tetrahydrofolate  (cytosol)

6. ATP:L-methionine S-adenosyltransferase (rxn00126_c0), EC 2.5.1.6
   H2O + ATP + L-Methionine => Phosphate + PPi + S-Adenosyl-L-methionine + H+  (cytosol)
   Genes: SUB_RS06060

7. S-adenosyl-L-methionine carboxy-lyase [(5-deoxy-5-adenosyl)(3-aminopropyl)methylsulfonium-forming] (rxn00127_c0), EC 4.1.1.50
   S-Adenosyl-L-methionine + H+ => CO2 + S-Adenosylmethioninamine  (cytosol)

8. S-Adenosylmethioninamine:putrescine 3-aminopropyltransferase (rxn01406_c0), EC 2.5.1.16
   Putrescine + S-Adenosylmethioninamine => H+ + 5-Methylthioadenosine + Spermidine  (cytosol)
   Genes: SUB_RS06600

9. Methylthioadenosine methylthioribohydrolase (rxn01021_c0), EC 3.2.2.16, 3.2.2.9
   H2O + 5-Methylthioadenosine <=> Adenine + 5-Methylthio-D-ribose  (cytosol)
   Genes: SUB_RS02470

10. S-Adenosyl-L-homocysteine homocysteinylribohydrolase (rxn00143_c0), EC 3.2.2.9
   H2O + S-Adenosyl-homocysteine <=> Adenine + S-Ribosylhomocysteine  (cytosol)
   Genes: SUB_RS02470

11. L-methionine:oxidized-thioredoxin S-oxidoreductase (rxn06077_c0), EC 1.8.4.13, 1.8.4.14
   H2O + L-Methionine + trdox <=> L-Methionine S-oxide + trdrd  (cytosol)
   Genes: SUB_RS02540

12. S-Adenosyl-L-homocysteine hydrolase (rxn00141_c0), EC 3.3.1.1
   H2O + S-Adenosyl-homocysteine => Homocysteine + Adenosine  (cytosol)

13. Succinyl-CoA:L-homoserine O-succinyltransferase (rxn01304_c0), EC 2.3.1.46
   Succinyl-CoA + L-Homoserine => CoA + O-Succinyl-L-homoserine  (cytosol)